AGORA2 Streptococcus agalactiae STIR CD 23: Phenylalanine metabolism
Organism: Streptococcus agalactiae STIR CD 23
11 reactions and 15 genes.

1. 3-deoxy-D-arabino-heptulosonate 7-phosphate synthetase, EC 4.1.2.15
   D-Erythrose 4-phosphate + H2O + Phosphoenolpyruvate → 2-Dehydro-3-deoxy-D-arabino-heptonate 7-phosphate + phosphate  (cytosol)
   Genes: SAG0127_RS112970 and unknown genes

2. 3-dehydroquinate synthase, EC 4.2.3.4
   2-Dehydro-3-deoxy-D-arabino-heptonate 7-phosphate → 3-Dehydroquinate + phosphate  (cytosol)
   Genes: WP_001195735.1 or SAG0127_RS114570

3. 3-dehydroquinate dehydratase, irreversible, EC 4.2.1.10
   3-Dehydroquinate → 3-Dehydroshikimate + H2O  (cytosol)
   Genes: SAG0127_RS114575

4. shikimate dehydrogenase, EC 1.1.1.25
   3-Dehydroshikimate + H+ + NADPH ⇌ NADP+ + Shikimate  (cytosol)
   Genes: SAG0127_RS113000 or WP_001086864.1

5. shikimate kinase, EC 2.7.1.71
   ATP + Shikimate → ADP + H+ + Shikimate 5-phosphate  (cytosol)
   Genes: 1154851.3.2021_1.peg

6. 3-phosphoshikimate 1-carboxyvinyltransferase, EC 2.5.1.19
   Phosphoenolpyruvate + Shikimate 5-phosphate ⇌ 5-O-(1-Carboxyvinyl)-3-phosphoshikimate + phosphate  (cytosol)
   Genes: 1154851.3.2020_6.peg

7. chorismate synthase, EC 4.2.3.5
   5-O-(1-Carboxyvinyl)-3-phosphoshikimate → chorismate + phosphate  (cytosol)
   Genes: 1154851.3.1234.peg

8. chorismate mutase, EC 5.4.99.5
   chorismate → Prephenate  (cytosol)
   Genes: 1154851.3.103_10.peg or 1154851.3.1996_10.peg

9. L-arogenate:2-oxoglutarate aminotransferase, EC 2.6.1.57
   L-Arogenate + Oxaloacetate ⇌ L-aspartate + Prephenate  (cytosol)
   Genes: 1154851.3.1826_18.peg or 1154851.3.1982_21.peg

10. Phenylalanine Transaminase, EC 2.6.1.1, 2.6.1.42, 2.6.1.5, 2.6.1.57, 2.6.1.58, 2.6.1.9
   2-Oxoglutarate + L-phenylalanine ⇌ L-glutamate + keto-phenylpyruvate  (cytosol)
   Genes: 1154851.3.1826_18.peg or 1154851.3.1982_21.peg

11. L-Phenylalanine Carboxy-Lyase, EC 4.1.1.28, 4.1.1.53
   H+ + L-phenylalanine → CO2 + 2-phenylethanamine  (cytosol)
   Genes: WP_000019270.1 or SAG0127_RS112705

Genes: 1154851.3.103_10.peg, 1154851.3.1996_10.peg, 1154851.3.1234.peg, SAG0127_RS112970, WP_001195735.1, SAG0127_RS114570, SAG0127_RS114575, 1154851.3.1826_18.peg, 1154851.3.1982_21.peg, WP_000019270.1, SAG0127_RS112705, 1154851.3.2020_6.peg, SAG0127_RS113000, WP_001086864.1, 1154851.3.2021_1.peg